# Metabolic pathways - Deinococcus irradiatisoli (part 5 of 6)
KEGG pathway dez01100
Organism: Deinococcus irradiatisoli (Prokaryotes > Bacteria > Deinococcota > Deinococcus)
Derived from the reference map by orthology, which does not show that the pathway is active here.

[Further reactions]
  L-Glutamine <=> D-Glutamine (R00579, EC 5.1.1.10). Catalysed by amino-acid racemase: DKM44_08200.
  2-Hydroxy-6-oxoocta-2,4,7-trienoate <=> 3-Vinylcatechol. 3-Vinylcatechol + Oxygen <=> 2-Hydroxy-6-oxoocta-2,4,7-trienoate (R05404, EC 1.13.11.2). Catalysed by catechol 2,3-dioxygenase: DKM44_11560.
  2-Methylpropanoyl-CoA <=> 2-Methylprop-2-enoyl-CoA. 2-Methylpropanoyl-CoA + Acceptor <=> 2-Methylprop-2-enoyl-CoA + Reduced acceptor (R02661, EC 1.3.8.7). Catalysed by acyl-CoA dehydrogenase: DKM44_07130.
  (S)-Methylmalonate semialdehyde <=> Methylmalonate. (S)-Methylmalonate semialdehyde + NAD+ + H2O <=> Methylmalonate + NADH + H+ (R03869, EC 1.2.1.3). Catalysed by aldehyde dehydrogenase (NAD+): DKM44_06720.
  2-Phenylacetamide <=> Phenylacetic acid. 2-Phenylacetamide + H2O <=> Phenylacetic acid + Ammonia (R02540, EC 3.5.1.4). Catalysed by amidase: DKM44_00560, DKM44_04640, DKM44_14250.
  Mandelonitrile <=> Prunasin. Prunasin + H2O <=> Mandelonitrile + D-Glucose (R02558, EC 3.2.1.21). Catalysed by beta-glucosidase: DKM44_05725.
  Prunasin <=> Amygdalin. Prunasin + D-Glucose <=> Amygdalin + H2O (R02985, EC 3.2.1.21). Catalysed by beta-glucosidase: DKM44_05725.
  Quercetin <=> Isoquercitrin. Isoquercitrin + H2O <=> Quercetin + beta-D-Glucose (R13065, EC 3.2.1.21). Catalysed by beta-glucosidase: DKM44_05725.
  Itaconate <=> Itaconyl-CoA. ATP + Itaconate + CoA <=> ADP + Orthophosphate + Itaconyl-CoA (R02404, EC 6.2.1.5). Catalysed by succinyl-CoA synthetase alpha subunit: DKM44_08465; succinyl-CoA synthetase beta subunit: DKM44_08460.
  Glycerone phosphate <=> Methylglyoxal. Glycerone phosphate <=> Methylglyoxal + Orthophosphate (R01016, EC 4.2.3.3). Catalysed by methylglyoxal synthase: DKM44_09950.
  GTP <=> Guanosine 3'-diphosphate 5'-triphosphate. ATP + GTP <=> AMP + Guanosine 3'-diphosphate 5'-triphosphate (R00429, EC 2.7.6.5). Catalysed by GTP diphosphokinase / guanosine-3',5'-bis(diphosphate) 3'-diphosphatase: DKM44_12325.
  Guanosine 3'-diphosphate 5'-triphosphate <=> Guanosine 3',5'-bis(diphosphate). Guanosine 3'-diphosphate 5'-triphosphate + H2O <=> Guanosine 3',5'-bis(diphosphate) + Orthophosphate (R03409, EC 3.6.1.11, 3.6.1.40). Catalysed by exopolyphosphatase / guanosine-5'-triphosphate,3'-diphosphate pyrophosphatase: DKM44_11085.
  Guanosine 3',5'-bis(diphosphate) <=> GDP. Guanosine 3',5'-bis(diphosphate) + H2O <=> GDP + Diphosphate (R00336, EC 3.1.7.2). Catalysed by GTP diphosphokinase / guanosine-3',5'-bis(diphosphate) 3'-diphosphatase: DKM44_12325.
  GDP <=> GTP. GTP + Pyruvate <=> GDP + Phosphoenolpyruvate (R00430, EC 2.7.1.40). Catalysed by pyruvate kinase: pyk.
  Guanine <=> GMP. GMP + Diphosphate <=> Guanine + 5-Phospho-alpha-D-ribose 1-diphosphate (R01229, EC 2.4.2.22, 2.4.2.8). Catalysed by hypoxanthine phosphoribosyltransferase: hpt (DKM44_10410); xanthine phosphoribosyltransferase: xpt (DKM44_10570).
  Xanthine <=> Xanthosine 5'-phosphate. Xanthosine 5'-phosphate + Diphosphate <=> Xanthine + 5-Phospho-alpha-D-ribose 1-diphosphate (R02142, EC 2.4.2.22, 2.4.2.8). Catalysed by hypoxanthine phosphoribosyltransferase: hpt; xanthine phosphoribosyltransferase: xpt.
  Xanthosine 5'-phosphate <=> Xanthosine. Xanthosine 5'-phosphate + H2O <=> Xanthosine + Orthophosphate (R02719, EC 3.1.3.5). Catalysed by 5'/3'-nucleotidase: DKM44_03525; 5'-nucleotidase / UDP-sugar diphosphatase: DKM44_02840.
  Xanthosine <=> Xanthine. Xanthosine + Orthophosphate <=> Xanthine + alpha-D-Ribose 1-phosphate (R02297, EC 2.4.2.1). Catalysed by purine-nucleoside phosphorylase: deoD.
  dGTP <=> dGMP. dGTP + H2O <=> dGMP + Diphosphate (R01855, EC 3.6.1.-). Catalysed by XTP/dITP diphosphohydrolase: rdgB (DKM44_08055).
  dGTP <=> Deoxyguanosine. dGTP + H2O <=> Deoxyguanosine + Triphosphate (R01856, EC 3.1.5.1). Catalysed by dGTPase: DKM44_10140.
  Deoxyguanosine <=> dGMP. dGMP + H2O <=> Deoxyguanosine + Orthophosphate (R01968, EC 3.1.3.5). Catalysed by 5'/3'-nucleotidase: DKM44_03525; 5'-nucleotidase / UDP-sugar diphosphatase: DKM44_02840.
  Deoxyguanosine <=> Guanine. Deoxyguanosine + Orthophosphate <=> Guanine + 2-Deoxy-D-ribose 1-phosphate (R01969, EC 2.4.2.1). Catalysed by purine-nucleoside phosphorylase: deoD.
  Tetrahydrofolate <=> 10-Formyltetrahydrofolate. 10-Formyltetrahydrofolate + H2O <=> Formate + Tetrahydrofolate (R00944, EC 3.5.1.10). Catalysed by formyltetrahydrofolate deformylase: purU (DKM44_09290).
  Folinic acid <=> 5,10-Methenyltetrahydrofolate. ATP + Folinic acid + H+ <=> ADP + Orthophosphate + 5,10-Methenyltetrahydrofolate (R02301, EC 6.3.3.2). Catalysed by 5-formyltetrahydrofolate cyclo-ligase: DKM44_13530.
  Tetrahydrofolate <=> 10-Formyltetrahydrofolate. L-Methionyl-tRNA + 10-Formyltetrahydrofolate <=> Tetrahydrofolate + N-Formylmethionyl-tRNA (R03940, EC 2.1.2.9). Catalysed by methionyl-tRNA formyltransferase: DKM44_14780.
  Tetrahydrofolate <=> 5,10-Methenyltetrahydrofolate. 5'-Phosphoribosylglycinamide + 5,10-Methenyltetrahydrofolate + H2O <=> 5'-Phosphoribosyl-N-formylglycinamide + Tetrahydrofolate (R04326, EC 2.1.2.2). Catalysed by phosphoribosylglycinamide formyltransferase 1: DKM44_07075.
  L-Methionine <=> Methanethiol. O-Acetyl-L-homoserine + Methanethiol <=> L-Methionine + Acetate (R00651, EC 2.5.1.49). Catalysed by O-acetylhomoserine (thiol)-lyase: DKM44_07675, DKM44_09850.
  Thiosulfate <=> Sulfite. Thiosulfate + Cyanide ion <=> Sulfite + Thiocyanate (R01931, EC 2.8.1.1). Catalysed by thiosulfate/3-mercaptopyruvate sulfurtransferase: DKM44_11090, DKM44_14290.
  Adenosine <=> Adenine. Adenosine + Orthophosphate <=> Adenine + alpha-D-Ribose 1-phosphate (R01561, EC 2.4.2.1). Catalysed by purine-nucleoside phosphorylase: deoD; purine-nucleoside/S-methyl-5'-thioadenosine phosphorylase / adenosine deaminase: pgeF.
  dATP <=> dADP. dATP + Pyruvate <=> dADP + Phosphoenolpyruvate (R01138, EC 2.7.1.40). Catalysed by pyruvate kinase: pyk.
  dADP <=> dAMP. ATP + dAMP <=> ADP + dADP (R01547, EC 2.7.4.3). Catalysed by adenylate kinase: DKM44_01620.
  dAMP <=> Deoxyadenosine. dAMP + H2O <=> Deoxyadenosine + Orthophosphate (R02088, EC 3.1.3.5). Catalysed by 5'/3'-nucleotidase: DKM44_03525; 5'-nucleotidase / UDP-sugar diphosphatase: DKM44_02840.
  Deoxyadenosine <=> Adenine. Deoxyadenosine + Orthophosphate <=> Adenine + 2-Deoxy-D-ribose 1-phosphate (R02557, EC 2.4.2.1). Catalysed by purine-nucleoside phosphorylase: deoD.
  dAMP <=> Deoxyadenosine. ATP + Deoxyadenosine <=> ADP + dAMP (R02089, EC 2.7.1.76). Catalysed by deoxyadenosine/deoxycytidine kinase: DKM44_01090.
  Cob(I)yrinate a,c diamide <=> Adenosyl cobyrinate a,c diamide. Cob(I)yrinate a,c diamide + ATP <=> Adenosyl cobyrinate a,c diamide + Triphosphate (R05220, EC 2.5.1.17). Catalysed by cob(I)alamin adenosyltransferase: DKM44_13105.
  Hypoxanthine <=> Adenine. Adenine + H2O <=> Hypoxanthine + Ammonia (R01244, EC 3.5.4.2). Catalysed by adenine deaminase: DKM44_10000.
  Hypoxanthine <=> Deoxyinosine. Deoxyinosine + Orthophosphate <=> Hypoxanthine + 2-Deoxy-D-ribose 1-phosphate (R02748, EC 2.4.2.1). Catalysed by purine-nucleoside phosphorylase: deoD.
  IMP <=> Hypoxanthine. IMP + Diphosphate <=> Hypoxanthine + 5-Phospho-alpha-D-ribose 1-diphosphate (R01132, EC 2.4.2.8). Catalysed by hypoxanthine phosphoribosyltransferase: hpt.
  Dimethylallyl diphosphate <=> tRNA containing 6-isopentenyladenosine. Dimethylallyl diphosphate + tRNA adenine <=> Diphosphate + tRNA containing 6-isopentenyladenosine (R01122, EC 2.5.1.75). Catalysed by tRNA dimethylallyltransferase: DKM44_07990.
  3-Methyl-2-oxobutanoic acid <=> L-Valine. L-Valine + H2O + NAD+ <=> 3-Methyl-2-oxobutanoic acid + Ammonia + NADH + H+ (R01434, EC 1.4.1.9). Catalysed by leucine dehydrogenase: DKM44_02770.
  (S)-3-Methyl-2-oxopentanoic acid <=> L-Isoleucine. L-Isoleucine + NAD+ + H2O <=> (S)-3-Methyl-2-oxopentanoic acid + Ammonia + NADH + H+ (R02196, EC 1.4.1.9). Catalysed by leucine dehydrogenase: DKM44_02770.
  D-Fructose <=> D-Fructose 6-phosphate. ATP + D-Fructose <=> ADP + D-Fructose 6-phosphate (R00760, EC 2.7.1.4). Catalysed by fructokinase: DKM44_05345.
  D-Fructose 1-phosphate <=> Glycerone phosphate. D-Fructose 1-phosphate <=> Glycerone phosphate + D-Glyceraldehyde (R02568, EC 4.1.2.13). Catalysed by fructose-bisphosphate aldolase, class II: fba.
  alpha-D-Glucose <=> beta-D-Glucose (R01602, EC 5.1.3.3). Catalysed by aldose 1-epimerase: DKM44_10815.
  beta-D-Glucose <=> beta-D-Glucose 6-phosphate. ATP + beta-D-Glucose <=> ADP + beta-D-Glucose 6-phosphate (R01600, EC 2.7.1.2). Catalysed by glucokinase: DKM44_00795, DKM44_03530.
  beta-D-Glucose <=> beta-D-Glucose 6-phosphate. Polyphosphate + beta-D-Glucose <=> Polyphosphate + beta-D-Glucose 6-phosphate (R02187, EC 2.7.1.63). Catalysed by polyphosphate glucokinase: DKM44_12260.
  alpha-D-Glucose <=> Dextrin. Dextrin + H2O <=> D-Glucose + Dextrin (R01791, EC 3.2.1.10, 3.2.1.3). Catalysed by glucoamylase: DKM44_02065; oligo-1,6-glucosidase: DKM44_01335.
  CTP <=> CMP. CTP + H2O <=> CMP + Diphosphate (R00515, EC 3.6.1.-). Catalysed by nucleoside triphosphate pyrophosphatase: maf (DKM44_06760).
  CMP <=> Cytidine. CMP + H2O <=> Cytidine + Orthophosphate (R00511, EC 3.1.3.5). Catalysed by 5'/3'-nucleotidase: DKM44_03525; 5'-nucleotidase / UDP-sugar diphosphatase: DKM44_02840.
  Cytidine <=> Uridine. Cytidine + H2O <=> Uridine + Ammonia (R01878, EC 3.5.4.5). Catalysed by cytidine deaminase: cdd (DKM44_10545).
  Uracil <=> Pseudouridine 5'-phosphate. Uracil + D-Ribose 5-phosphate <=> Pseudouridine 5'-phosphate + H2O (R01055, EC 4.2.1.70). Catalysed by pseudouridylate synthase: DKM44_10660.
  Cytidine <=> Cytosine. Cytidine + Orthophosphate <=> Cytosine + alpha-D-Ribose 1-phosphate (R02296, EC 2.4.2.2). Catalysed by pyrimidine-nucleoside phosphorylase: DKM44_00685.
  CMP <=> Cytidine. ATP + Cytidine <=> ADP + CMP (R00513, EC 2.7.1.48). Catalysed by uridine kinase: DKM44_02775.
  CMP <=> Cytidine. UTP + Cytidine <=> UDP + CMP (R00516). Catalysed by uridine kinase: DKM44_02775.
  CMP <=> Cytidine. GTP + Cytidine <=> GDP + CMP (R00517, EC 2.7.1.48). Catalysed by uridine kinase: DKM44_02775.
  CMP <=> Cytidine. dATP + Cytidine <=> dADP + CMP (R01548). Catalysed by uridine kinase: DKM44_02775.
  CMP <=> Cytidine. dGTP + Cytidine <=> dGDP + CMP (R02091). Catalysed by uridine kinase: DKM44_02775.
  CMP <=> Cytidine. dCTP + Cytidine <=> dCDP + CMP (R02371). Catalysed by uridine kinase: DKM44_02775.
  CMP <=> Cytidine. dUTP + Cytidine <=> dUDP + CMP (R02372). Catalysed by uridine kinase: DKM44_02775.
  CDP <=> CMP. ATP + CMP <=> ADP + CDP (R00512, EC 2.7.4.25). Catalysed by CMP/dCMP kinase: cmk (DKM44_03430).
  dCTP <=> dUTP. dCTP + H2O <=> dUTP + Ammonia (R02325, EC 3.5.4.13). Catalysed by dCTP deaminase: DKM44_09980.
  dUDP <=> dUMP. ATP + dUMP <=> ADP + dUDP (R02098, EC 2.7.4.9). Catalysed by dTMP kinase: tmk.
  L-Lysine <=> (3S)-3,6-Diaminohexanoate (R00461, EC 5.4.3.2). Catalysed by lysine 2,3-aminomutase: DKM44_08550.
  L-Serine <=> D-Serine (R00589, EC 5.1.1.10). Catalysed by amino-acid racemase: DKM44_08200.
  L-Serine <=> Dehydroalanine. L-Serine <=> Dehydroalanine + H2O (R00590, EC 4.3.1.17). Catalysed by L-serine dehydratase: sdaAB, DKM44_08285.
  L-Serine <=> 5,10-Methylenetetrahydromethanopterin. L-Serine + 5,6,7,8-Tetrahydromethanopterin <=> 5,10-Methylenetetrahydromethanopterin + Glycine + H2O (R09099, EC 2.1.2.1). Catalysed by glycine hydroxymethyltransferase: glyA.
  Chitin <=> N-Acetyl-D-glucosamine. Chitin + H2O <=> N-Acetyl-D-glucosamine + Chitin (R01206, EC 3.2.1.14). Catalysed by chitinase: DKM44_04080.
  Chitin <=> Chitobiose. Chitin + H2O <=> Chitobiose + Chitin (R02334, EC 3.2.1.14). Catalysed by chitinase: DKM44_04080.
  Chitobiose <=> N-Acetyl-D-glucosamine. Chitobiose + H2O <=> 2 N-Acetyl-D-glucosamine (R00022, EC 3.2.1.52). Catalysed by beta-N-acetylhexosaminidase: DKM44_01225, DKM44_13760; hexosaminidase: DKM44_00280.
  Protoporphyrin <=> Magnesium protoporphyrin. ATP + Protoporphyrin + Magnesium cation + H2O <=> ADP + Orthophosphate + Magnesium protoporphyrin + 2 H+ (R03877, EC 6.6.1.1). Catalysed by magnesium chelatase subunit I: DKM44_14155.
  Heme <=> Heme O. Heme + H2O + trans,trans-Farnesyl diphosphate <=> Heme O + Diphosphate (R07411, EC 2.5.1.141). Catalysed by heme o synthase: DKM44_06860.
  Heme O <=> Heme A. Heme O + H2O + 2 Acceptor <=> Heme A + 2 Reduced acceptor (R07412, EC 1.17.99.9). Catalysed by heme a synthase: DKM44_06855.
  Hydroxyproline <=> L-1-Pyrroline-3-hydroxy-5-carboxylate. Hydroxyproline + NAD+ <=> L-1-Pyrroline-3-hydroxy-5-carboxylate + NADH + H+ (R03291, EC 1.5.1.2). Catalysed by pyrroline-5-carboxylate reductase: proC.
  Hydroxyproline <=> L-1-Pyrroline-3-hydroxy-5-carboxylate. Hydroxyproline + NADP+ <=> L-1-Pyrroline-3-hydroxy-5-carboxylate + NADPH + H+ (R03293, EC 1.5.1.2). Catalysed by pyrroline-5-carboxylate reductase: proC.
  alpha-D-Ribose 1-phosphate <=> D-Ribose 5-phosphate (R01057, EC 5.4.2.2, 5.4.2.7). Catalysed by phosphoglucomutase: DKM44_10600; phosphopentomutase: DKM44_06650.
  UMP <=> UTP. UTP + H2O <=> UMP + Diphosphate (R00662, EC 3.6.1.-). Catalysed by nucleoside triphosphate pyrophosphatase: maf.
  UMP <=> Uridine. UMP + H2O <=> Uridine + Orthophosphate (R00963, EC 3.1.3.5). Catalysed by 5'/3'-nucleotidase: DKM44_03525; 5'-nucleotidase / UDP-sugar diphosphatase: DKM44_02840.
  UMP <=> Uracil. UMP + Diphosphate <=> Uracil + 5-Phospho-alpha-D-ribose 1-diphosphate (R00966, EC 2.4.2.9). Catalysed by uracil phosphoribosyltransferase: DKM44_11785; pyrimidine operon attenuation protein / uracil phosphoribosyltransferase: DKM44_04595.
  UMP <=> Uridine. UTP + Uridine <=> UDP + UMP (R00967). Catalysed by uridine kinase: DKM44_02775.
  UMP <=> Uridine. GTP + Uridine <=> GDP + UMP (R00968, EC 2.7.1.48). Catalysed by uridine kinase: DKM44_02775.
  UMP <=> Uridine. ITP + Uridine <=> IDP + UMP (R00970). Catalysed by uridine kinase: DKM44_02775.
  UMP <=> Uridine. dGTP + Uridine <=> dGDP + UMP (R01880). Catalysed by uridine kinase: DKM44_02775.
  UMP <=> Uridine. dTTP + Uridine <=> dTDP + UMP (R02097). Catalysed by uridine kinase: DKM44_02775.
  UMP <=> Uridine. dCTP + Uridine <=> dCDP + UMP (R02327). Catalysed by uridine kinase: DKM44_02775.
  UMP <=> Uridine. dUTP + Uridine <=> dUDP + UMP (R02332). Catalysed by uridine kinase: DKM44_02775.
  Thiamin diphosphate <=> Thiamin triphosphate. Thiamin diphosphate + ADP <=> Thiamin triphosphate + AMP (R11319, EC 2.7.4.3). Catalysed by adenylate kinase: DKM44_01620.
  Inositol 1-phosphate <=> myo-Inositol. Inositol 1-phosphate + H2O <=> myo-Inositol + Orthophosphate (R01185, EC 3.1.3.25). Catalysed by myo-inositol-1(or 4)-monophosphatase: DKM44_11590.
  Menaquinone <=> Menaquinol. Menaquinone + H+ + NADH <=> Menaquinol + NAD+ (R02964, EC 1.6.5.2). Catalysed by NAD(P)H dehydrogenase (quinone): DKM44_04335, DKM44_08695.
  2-Polyprenyl-6-methoxy-1,4-benzoquinone <=> 2-Polyprenyl-3-methyl-6-methoxy-1,4-benzoquinone. 2-Polyprenyl-6-methoxy-1,4-benzoquinone + S-Adenosyl-L-methionine <=> 2-Polyprenyl-3-methyl-6-methoxy-1,4-benzoquinone + S-Adenosyl-L-homocysteine (R08774). Catalysed by demethylmenaquinone methyltransferase / 2-methoxy-6-polyprenyl-1,4-benzoquinol methylase: DKM44_04015.
  meso-2,6-Diaminoheptanedioate <=> UDP-N-acetylmuramoyl-L-alanyl-gamma-D-glutamyl-meso-2,6-diaminopimelate. ATP + UDP-N-acetylmuramoyl-L-alanyl-D-glutamate + meso-2,6-Diaminoheptanedioate <=> ADP + Orthophosphate + UDP-N-acetylmuramoyl-L-alanyl-gamma-D-glutamyl-meso-2,6-diaminopimelate (R02788, EC 6.3.2.13). Catalysed by UDP-N-acetylmuramoyl-L-alanyl-D-glutamate--2,6-diaminopimelate ligase: DKM44_01105.
  UDP-N-acetylmuramoyl-L-alanyl-gamma-D-glutamyl-meso-2,6-diaminopimelate <=> UDP-N-acetylmuramoyl-L-alanyl-D-glutamyl-6-carboxy-L-lysyl-D-alanyl-D-alanine. ATP + UDP-N-acetylmuramoyl-L-alanyl-gamma-D-glutamyl-meso-2,6-diaminopimelate + D-Alanyl-D-alanine <=> ADP + Orthophosphate + UDP-N-acetylmuramoyl-L-alanyl-D-glutamyl-6-carboxy-L-lysyl-D-alanyl-D-alanine (R04617, EC 6.3.2.10). Catalysed by UDP-N-acetylmuramoyl-tripeptide--D-alanyl-D-alanine ligase: DKM44_08700.
  UDP-N-acetylmuramoyl-L-alanyl-D-glutamyl-6-carboxy-L-lysyl-D-alanyl-D-alanine <=> Undecaprenyl-diphospho-N-acetylmuramoyl-L-alanyl-D-glutamyl-meso-2,6-diaminopimeloyl-D-alanyl-D-alanine. UDP-N-acetylmuramoyl-L-alanyl-D-glutamyl-6-carboxy-L-lysyl-D-alanyl-D-alanine + di-trans,poly-cis-Undecaprenyl phosphate <=> UMP + Undecaprenyl-diphospho-N-acetylmuramoyl-L-alanyl-D-glutamyl-meso-2,6-diaminopimeloyl-D-alanyl-D-alanine (R05630, EC 2.7.8.13). Catalysed by phospho-N-acetylmuramoyl-pentapeptide-transferase: mraY (DKM44_08710).
  Undecaprenyl-diphospho-N-acetylmuramoyl-L-alanyl-D-glutamyl-meso-2,6-diaminopimeloyl-D-alanyl-D-alanine <=> Undecaprenyl-diphospho-N-acetylmuramoyl-(N-acetylglucosamine)-L-alanyl-D-glutamyl-meso-2,6-diaminopimeloyl-D-alanyl-D-alanine. Undecaprenyl-diphospho-N-acetylmuramoyl-L-alanyl-D-glutamyl-meso-2,6-diaminopimeloyl-D-alanyl-D-alanine + UDP-N-acetyl-alpha-D-glucosamine <=> Undecaprenyl-diphospho-N-acetylmuramoyl-(N-acetylglucosamine)-L-alanyl-D-glutamyl-meso-2,6-diaminopimeloyl-D-alanyl-D-alanine + UDP (R05032, EC 2.4.1.227). Catalysed by UDP-N-acetylglucosamine--N-acetylmuramyl-(pentapeptide) pyrophosphoryl-undecaprenol N-acetylglucosamine transferase: murG (DKM44_04420).
  Sucrose <=> D-Glucose + D-Fructose. Sucrose + H2O <=> D-Fructose + D-Glucose (R00801, EC 3.2.1.10, 3.2.1.20). Catalysed by oligo-1,6-glucosidase: DKM44_01335; alpha-glucosidase: DKM44_05230.
  Sucrose <=> D-Fructose. Sucrose + Amylose <=> D-Fructose + Amylose (R01823, EC 2.4.1.4). Catalysed by amylosucrase: DKM44_11020.
  Cellobiose <=> D-Glucose. Cellobiose + H2O <=> 2 D-Glucose (R00306, EC 3.2.1.21). Catalysed by beta-glucosidase: DKM44_05725.
  Cellulose <=> Cellodextrin. Cellulose + H2O <=> Cellulose + Cellodextrin (R11307, EC 3.2.1.4). Catalysed by endoglucanase: DKM44_04100.
  Cellodextrin <=> Cellobiose. Cellodextrin + (n-2) H2O <=> (n-2) D-Glucose + Cellobiose (R02887, EC 3.2.1.21). Catalysed by beta-glucosidase: DKM44_05725.
  Cellodextrin <=> Cellobiose (R11308, EC 3.2.1.4). Catalysed by endoglucanase: DKM44_04100.
  beta-D-Glucoside <=> D-Glucose. beta-D-Glucoside + H2O <=> D-Glucose + ROH (R03527, EC 3.2.1.21). Catalysed by beta-glucosidase: DKM44_05725.
  D-Glucuronolactone <=> D-Glucarate. D-Glucuronolactone + NAD+ + 2 H2O <=> D-Glucarate + NADH + H+ (R02957, EC 1.2.1.3). Catalysed by aldehyde dehydrogenase (NAD+): DKM44_06720.
  Indole-3-acetaldehyde <=> Indole-3-acetate. Indole-3-acetaldehyde + NAD+ + H2O <=> Indole-3-acetate + NADH + H+ (R02678, EC 1.2.1.3). Catalysed by aldehyde dehydrogenase (NAD+): DKM44_06720.
  (Indol-3-yl)acetamide <=> Indole-3-acetate. (Indol-3-yl)acetamide + H2O <=> Indole-3-acetate + Ammonia (R03096, EC 3.5.1.4). Catalysed by amidase: DKM44_00560, DKM44_04640, DKM44_14250.
  L-Formylkynurenine <=> Formylanthranilate. L-Formylkynurenine + H2O <=> Formylanthranilate + L-Alanine (R03936, EC 3.7.1.3). Catalysed by kynureninase: kynU.
  Formylanthranilate <=> Anthranilate. Formylanthranilate + H2O <=> Formate + Anthranilate (R00988, EC 3.5.1.9). Catalysed by arylformamidase: DKM44_09555.
  Anthranilate <=> L-Kynurenine. L-Kynurenine + H2O <=> Anthranilate + L-Alanine (R00987, EC 3.7.1.3). Catalysed by kynureninase: kynU.
  3-Hydroxyanthranilate <=> Cinnavalininate. 2 3-Hydroxyanthranilate + 4 Oxygen <=> Cinnavalininate + 2 Superoxide + 2 Hydrogen peroxide + 2 H+ (R02670, EC 1.11.1.6). Catalysed by catalase: DKM44_04365, DKM44_04705.
  Nicotinate D-ribonucleotide <=> Nicotinate. Nicotinate D-ribonucleotide + Diphosphate + ADP + Orthophosphate <=> Nicotinate + 5-Phospho-alpha-D-ribose 1-diphosphate + ATP + H2O + H+ (R01724, EC 6.3.4.21). Catalysed by nicotinate phosphoribosyltransferase: DKM44_14185.
  Nicotinate D-ribonucleotide <=> Deamino-NAD+. Deamino-NAD+ + H2O <=> AMP + Nicotinate D-ribonucleotide (R03004, EC 3.6.1.22). Catalysed by NAD+ diphosphatase: DKM44_06050.
  Nicotinate D-ribonucleotide <=> Nicotinate D-ribonucleoside. Nicotinate D-ribonucleotide + H2O <=> Nicotinate D-ribonucleoside + Orthophosphate (R03346, EC 3.1.3.5). Catalysed by 5'/3'-nucleotidase: DKM44_03525; 5'-nucleotidase / UDP-sugar diphosphatase: DKM44_02840.
  Nicotinate D-ribonucleoside <=> Nicotinate. Nicotinate D-ribonucleoside + Orthophosphate <=> Nicotinate + alpha-D-Ribose 1-phosphate + H+ (R02295, EC 2.4.2.1). Catalysed by purine-nucleoside phosphorylase: deoD.
  NAD+ <=> NADP+. NADPH + NAD+ <=> NADP+ + NADH (R00112, EC 1.6.1.1). Catalysed by NAD(P) transhydrogenase: DKM44_02500.
  NAD+ <=> Nicotinamide. NAD+ + Histone N6-acetyl-L-lysine + H2O <=> Nicotinamide + Histone-L-lysine + O-Acetyl-ADP-ribose + H+ (R10633, EC 2.3.1.286). Catalysed by NAD-dependent protein deacetylase/lipoamidase: DKM44_02955.
  NAD+ <=> Nicotinamide. NAD+ + Protein N6-acetyl-L-lysine + H2O <=> Nicotinamide + Protein lysine + O-Acetyl-ADP-ribose + H+ (R10634, EC 2.3.1.286). Catalysed by NAD-dependent protein deacetylase/lipoamidase: DKM44_02955.
  dGDP <=> dGTP. dGTP + Pyruvate <=> dGDP + Phosphoenolpyruvate (R01858, EC 2.7.1.40). Catalysed by pyruvate kinase: pyk.
  dGDP <=> dGMP. ATP + dGMP <=> ADP + dGDP (R02090, EC 2.7.4.8). Catalysed by guanylate kinase: DKM44_00070.
  dCDP <=> dCMP. ATP + dCMP <=> ADP + dCDP (R01665, EC 2.7.4.25). Catalysed by CMP/dCMP kinase: cmk.
  4-Methyl-2-oxopentanoate <=> L-Leucine. L-Leucine + H2O + NAD+ <=> 4-Methyl-2-oxopentanoate + Ammonia + NADH + H+ (R01088, EC 1.4.1.9). Catalysed by leucine dehydrogenase: DKM44_02770.
  L-Alanine <=> Pyruvate. L-Alanine + NAD+ + H2O <=> Pyruvate + Ammonia + NADH + H+ (R00396, EC 1.4.1.1). Catalysed by alanine dehydrogenase: ald (DKM44_11695).
  L-Alanine <=> D-Alanine (R00401, EC 5.1.1.1). Catalysed by alanine racemase: alr (DKM44_14685).
  2,3-Dihydroxytoluene <=> 2-Hydroxy-6-keto-2,4-heptadienoate. 2,3-Dihydroxytoluene + Oxygen <=> 2-Hydroxy-6-keto-2,4-heptadienoate (R04089, EC 1.13.11.2). Catalysed by catechol 2,3-dioxygenase: DKM44_11560.
  Formate <=> CO2. Formate + NAD+ <=> H+ + CO2 + NADH (R00519, EC 1.17.1.9). Catalysed by formate dehydrogenase major subunit: DKM44_05690.
  N(omega)-Hydroxyarginine <=> Nitric oxide. 2 N(omega)-Hydroxyarginine + Reduced flavodoxin + 2 Oxygen <=> 2 L-Citrulline + 2 Nitric oxide + Oxidized flavodoxin + 2 H2O (R11713, EC 1.14.14.47). Catalysed by nitric-oxide synthase, bacterial: DKM44_03340.
  4-Guanidinobutanamide <=> 4-Guanidinobutanoate. 4-Guanidinobutanamide + H2O <=> 4-Guanidinobutanoate + Ammonia (R03180, EC 3.5.1.4). Catalysed by amidase: DKM44_00560, DKM44_04640, DKM44_14250.
  L-Arginine <=> D-Arginine (R00567, EC 5.1.1.10). Catalysed by amino-acid racemase: DKM44_08200.
  L-Arginine <=> N(omega)-Hydroxyarginine. 2 L-Arginine + 2 Reduced flavodoxin + 2 Oxygen <=> 2 N(omega)-Hydroxyarginine + 2 Oxidized flavodoxin + 2 H2O (R11712, EC 1.14.14.47). Catalysed by nitric-oxide synthase, bacterial: DKM44_03340.
  L-Citrulline <=> L-Arginine. 2 L-Arginine + 3 Reduced flavodoxin + 4 Oxygen <=> 2 L-Citrulline + 2 Nitric oxide + 3 Oxidized flavodoxin + 4 H2O (R11711, EC 1.14.14.47). Catalysed by nitric-oxide synthase, bacterial: DKM44_03340.
  Indole <=> L-Tryptophan. L-Serine + Indole <=> L-Tryptophan + H2O (R00674, EC 4.2.1.20). Catalysed by tryptophan synthase alpha chain: DKM44_07845; tryptophan synthase beta chain: trpB.
  Pyridoxal phosphate <=> Pyridoxamine phosphate. Pyridoxamine phosphate + H2O + Oxygen <=> Pyridoxal phosphate + Ammonia + Hydrogen peroxide (R00277, EC 1.4.3.5). Catalysed by pyridoxamine 5'-phosphate oxidase: pdxH.
  Pyridoxamine phosphate <=> Pyridoxamine. ATP + Pyridoxamine <=> ADP + Pyridoxamine phosphate (R02493, EC 2.7.1.35). Catalysed by pyridoxine kinase: DKM44_02875.
  O-Phospho-L-serine <=> L-Cysteine. O-Phospho-L-serine + Hydrogen sulfide <=> L-Cysteine + Orthophosphate (R07274, EC 2.5.1.47). Catalysed by cysteine synthase: cysK.
  Thymine <=> Thymidine. Thymidine + Orthophosphate <=> Thymine + 2-Deoxy-D-ribose 1-phosphate (R01570, EC 2.4.2.2). Catalysed by pyrimidine-nucleoside phosphorylase: DKM44_00685.
  Thymidine <=> dTMP. ATP + Thymidine <=> ADP + dTMP (R01567, EC 2.7.1.21). Catalysed by thymidine kinase: DKM44_06135.
  dTTP <=> dTMP. dTTP + H2O <=> dTMP + Diphosphate (R11323, EC 3.6.1.-). Catalysed by nucleoside triphosphate pyrophosphatase: maf.
  Thymidine <=> dTMP. dTMP + H2O <=> Thymidine + Orthophosphate (R01569, EC 3.1.3.5). Catalysed by 5'/3'-nucleotidase: DKM44_03525; 5'-nucleotidase / UDP-sugar diphosphatase: DKM44_02840.
  3-Hydroxypimeloyl-CoA <=> 3-Oxopimeloyl-CoA. 3-Hydroxypimeloyl-CoA + NAD+ <=> 3-Oxopimeloyl-CoA + NADH + H+ (R05305, EC 1.1.1.35). Catalysed by 3-hydroxyacyl-CoA dehydrogenase: DKM44_03570, DKM44_03745.
  3-Oxopimeloyl-CoA <=> Glutaryl-CoA. 3-Oxopimeloyl-CoA + CoA <=> Glutaryl-CoA + Acetyl-CoA (R05586, EC 2.3.1.16). Catalysed by acetyl-CoA acyltransferase: DKM44_03580, DKM44_03735.
  Biotin <=> Biotinyl-5'-AMP. ATP + Biotin <=> Diphosphate + Biotinyl-5'-AMP (R01074, EC 6.3.4.15). Catalysed by BirA family transcriptional regulator, biotin operon repressor / biotin---[acetyl-CoA-carboxylase] ligase: DKM44_14850.
  Biotinyl-5'-AMP <=> Holo-[carboxylase]. Biotinyl-5'-AMP + Apo-[carboxylase] <=> AMP + Holo-[carboxylase] (R05145, EC 6.3.4.15). Catalysed by BirA family transcriptional regulator, biotin operon repressor / biotin---[acetyl-CoA-carboxylase] ligase: DKM44_14850.
  Urea <=> HCO3-. Urea + 2 H2O <=> HCO3- + 2 Ammonia (R13420, EC 3.5.1.5). Catalysed by urease subunit alpha: ureC (DKM44_13700); urease subunit gamma/beta: DKM44_13695.
  HCO3- <=> CO2. HCO3- + H+ <=> CO2 + H2O (R10092, EC 4.2.1.1). Catalysed by carbonic anhydrase: DKM44_06125, DKM44_14995.
  Starch <=> alpha-D-Glucose. Starch + H2O <=> D-Glucose + Starch (R01790, EC 3.2.1.3). Catalysed by glucoamylase: DKM44_02065.
  Starch <=> Dextrin. Starch <=> Dextrin + Maltose (R02112, EC 3.2.1.1, 3.2.1.133). Catalysed by cyclomaltodextrinase / maltogenic alpha-amylase / neopullulanase: DKM44_05775; maltose alpha-D-glucosyltransferase / alpha-amylase: treS (DKM44_04460).
  Cyclomaltodextrin <=> Maltodextrin. Cyclomaltodextrin + H2O <=> Maltodextrin (R03122, EC 3.2.1.54). Catalysed by cyclomaltodextrinase / maltogenic alpha-amylase / neopullulanase: DKM44_05775.
  Maltodextrin <=> Maltose. Maltodextrin + H2O <=> Maltose (R11262, EC 3.2.1.1, 3.2.1.133). Catalysed by cyclomaltodextrinase / maltogenic alpha-amylase / neopullulanase: DKM44_05775; maltose alpha-D-glucosyltransferase / alpha-amylase: treS.
  Maltose <=> D-Glucose. Maltose + H2O <=> 2 D-Glucose (R00028, EC 3.2.1.20). Catalysed by alpha-glucosidase: DKM44_05230.
  Maltose <=> alpha,alpha-Trehalose (R01557, EC 5.4.99.16). Catalysed by maltose alpha-D-glucosyltransferase / alpha-amylase: treS.
  Maltose <=> D-Glucose. Amylose + n D-Glucose <=> n Maltose (R05196, EC 2.4.1.25). Catalysed by 4-alpha-glucanotransferase: malQ.
  4a-Hydroxytetrahydrobiopterin <=> Dihydrobiopterin. 4a-Hydroxytetrahydrobiopterin <=> Dihydrobiopterin + H2O (R04734, EC 4.2.1.96). Catalysed by 4a-hydroxytetrahydrobiopterin dehydratase: DKM44_09540.
  Naringenin <=> Naringenin 7-O-beta-D-glucoside. Naringenin 7-O-beta-D-glucoside + H2O <=> Naringenin + beta-D-Glucose (R13081, EC 3.2.1.21). Catalysed by beta-glucosidase: DKM44_05725.
  (S)-4-Hydroxymandelonitrile <=> Dhurrin. Dhurrin + H2O <=> (S)-4-Hydroxymandelonitrile + beta-D-Glucose (R10035, EC 3.2.1.21). Catalysed by beta-glucosidase: DKM44_05725.
  Reduced FMN <=> Prenylated FMNH2. Dimethylallyl phosphate + Reduced FMN <=> Prenylated FMNH2 + Orthophosphate (R11225, EC 2.5.1.129). Catalysed by flavin prenyltransferase: DKM44_00655.
  D-Galacturonate <=> D-Galactaro-1,5-lactone. D-Galacturonate + NAD+ <=> D-Galactaro-1,5-lactone + NADH + H+ (R10841, EC 1.1.1.203). Catalysed by uronate dehydrogenase: DKM44_05240.
  Molybdoenzyme molybdenum cofactor <=> Guanylyl molybdenum cofactor. Molybdoenzyme molybdenum cofactor + GTP <=> Guanylyl molybdenum cofactor + Diphosphate (R11581, EC 2.7.7.77). Catalysed by molybdenum cofactor guanylyltransferase: DKM44_08875.
  Molybdoenzyme molybdenum cofactor <=> Cytidylyl molybdenum cofactor. Molybdoenzyme molybdenum cofactor + CTP <=> Cytidylyl molybdenum cofactor + Diphosphate (R11582, EC 2.7.7.76). Catalysed by molybdenum cofactor cytidylyltransferase: DKM44_01715.
  Propanoate <=> Propanoyl-CoA. ATP + Propanoate + CoA <=> AMP + Diphosphate + Propanoyl-CoA (R00925, EC 6.2.1.1). Catalysed by acetyl-CoA synthetase: acs, DKM44_10300.
  Propanoate <=> Propanoyl phosphate. ATP + Propanoate <=> ADP + Propanoyl phosphate (R01353, EC 2.7.2.1). Catalysed by acetate kinase: DKM44_07945.
  D-Tagatose 6-phosphate <=> D-Tagatose 1,6-bisphosphate. D-Tagatose 6-phosphate + ATP <=> D-Tagatose 1,6-bisphosphate + ADP (R03236, EC 2.7.1.11). Catalysed by 6-phosphofructokinase 1: pfkA.
  D-Tagatose 1,6-bisphosphate <=> D-Glyceraldehyde 3-phosphate. D-Tagatose 1,6-bisphosphate <=> Glycerone phosphate + D-Glyceraldehyde 3-phosphate (R01069, EC 4.1.2.40). Catalysed by tagatose 1,6-diphosphate aldolase GatY/KbaY: DKM44_00840.
  D-Tagatose 6-phosphate <=> D-Tagatose 1,6-bisphosphate. CTP + D-Tagatose 6-phosphate <=> CDP + D-Tagatose 1,6-bisphosphate (R03237, EC 2.7.1.11). Catalysed by 6-phosphofructokinase 1: pfkA.
  D-Tagatose 6-phosphate <=> D-Tagatose 1,6-bisphosphate. UTP + D-Tagatose 6-phosphate <=> UDP + D-Tagatose 1,6-bisphosphate (R03238, EC 2.7.1.11). Catalysed by 6-phosphofructokinase 1: pfkA.
  D-Tagatose 6-phosphate <=> D-Tagatose 1,6-bisphosphate. ITP + D-Tagatose 6-phosphate <=> IDP + D-Tagatose 1,6-bisphosphate (R03239, EC 2.7.1.11). Catalysed by 6-phosphofructokinase 1: pfkA.
